One subsystem of MD3 (SystemsBioinformatics/pub-data), a genome-scale metabolic model of an organism or community that the file does not name: 3 reactions and 2 genes.

1. GTP cyclohydrolase II
   GTP + 3 H2O => 2 5 Diamino 6 hydroxy 4 5 phosphoribosylamino pyrimidine + Formate + 2 H+ + Diphosphate  (cytosol)
   Genes: BP3484

2. Diaminohydroxyphosphoribosylaminopyrimidine deaminase
   2 5 Diamino 6 hydroxy 4 5 phosphoribosylamino pyrimidine + H2O + H+ => 5-Amino-6-(5'-phosphoribosylamino)uracil + Ammonium  (cytosol)
   Genes: BP2948

3. 5-amino-6-(5-phosphoribosylamino)uracil reductase, EC 1.1.1.193
   5-Amino-6-(5'-phosphoribosylamino)uracil + H+ + Nicotinamide adenine dinucleotide phosphate - reduced => 5-Amino-6-(5'-phosphoribitylamino)uracil + Nicotinamide adenine dinucleotide phosphate  (cytosol)
   Genes: BP2948

Genes: BP2948, BP3484

Subsystem: Riboflavin Metabolism